# De Novo Triacylglycerol Biosynthesis TG(20:5(5Z,8Z,11Z,14Z,17Z)/22:1(13Z)/22:4(7Z,10Z,13Z,16Z)) (SMP0092226, PW093247)

Organism: Rattus norvegicus
Category: Metabolic

## Description
A triglyceride (TG, triacylglycerol, TAG, or triacylglyceride) is an ester derived from glycerol and three fatty acids. Triglycerides are the main constituents of body fat in humans and other animals, as well as vegetable fat. They are also present in the blood to enable the bidirectional transference of adipose fat and blood glucose from the liver, and are a major component of human skin oils (Wikipedia). De novo biosynthesis of triglycerides is also known as the phosphatidic acid pathway, and it is mainly associated with the liver and adipose tissue. All membrane-localized enzymes are coloured dark green in the image. First, dihydroxyacetone phosphate (or glycerone phosphate) from glycolysis is used by the cytosolic enzyme glycerol-3-phosphate dehydrogenase [NAD(+)] to synthesize sn-glycerol 3-phosphate. Second, the mitochondrial outer membrane enzyme glycerol-3-phosphate acyltransferase esterifies an acyl-group to the sn-1 position of sn-glycerol 3-phosphate to form 1-acyl-sn-glycerol 3-phosphate (lysophosphatidic acid or LPA). The next three steps are localized to the endoplasmic reticulum membrane. The enzyme 1-acyl-sn-glycerol-3-phosphate acyltransferase converts LPA into phosphatidic acid (1,2-diacyl-sn-glycerol 3-phosphate) by esterifying an acyl-group to the sn-2 position of the glycerol backbone. Next, magnesium-dependent phosphatidate phosphatase catalyzes the conversion of phosphatidic acid into diacylglycerol. Last, the enzyme diacylglycerol O-acyltransferase synthesizes triacylglycerol from diacylglycerol and a fatty acyl-CoA.

## Reactions and transport
1. NADH + Dihydroxyacetone phosphate + Hydrogen Ion => NAD + Glycerol 3-phosphate; catalysed by Glycerol-3-phosphate dehydrogenase [NAD(+)], cytoplasmic (Gpd1l)
2. Eicosapentaenoyl-CoA + Glycerol 3-phosphate => Coenzyme A + LPA(20:5(5Z,8Z,11Z,14Z,17Z)/0:0); catalysed by Glycerol-3-phosphate acyltransferase 2, mitochondrial (Gpat2)
3. Transport: LPA(20:5(5Z,8Z,11Z,14Z,17Z)/0:0) [Mitochondrial Outer Membrane] => LPA(20:5(5Z,8Z,11Z,14Z,17Z)/0:0) [Endoplasmic Reticulum Membrane]
4. LPA(20:5(5Z,8Z,11Z,14Z,17Z)/0:0) + Erucoyl-CoA => Coenzyme A + PA(20:5(5Z,8Z,11Z,14Z,17Z)/22:1(13Z)); catalysed by 1-acylglycerol-3-phosphate O-acyltransferase 1
5. Water + PA(20:5(5Z,8Z,11Z,14Z,17Z)/22:1(13Z)) => DG(20:5(5Z,8Z,11Z,14Z,17Z)/22:1(13Z)/0:0) + Phosphate; catalysed by Lipin 2
6. DG(20:5(5Z,8Z,11Z,14Z,17Z)/22:1(13Z)/0:0) + Adrenoyl-CoA => Coenzyme A + TG(20:5(5Z,8Z,11Z,14Z,17Z)/22:1(13Z)/22:4(7Z,10Z,13Z,16Z)); catalysed by Diacylglycerol O-acyltransferase (Dgat1)

## Linked pathways
Glycolysis via Dihydroxyacetone phosphate

## Proteins
Glycerol-3-phosphate dehydrogenase [NAD(+)] (Gpd1l, D3ZAP9); Glycerol-3-phosphate acyltransferase 2, mitochondrial (Gpat2, D3ZI76); 1-acylglycerol-3-phosphate O-acyltransferase 1; Lipin 2; Diacylglycerol O-acyltransferase 1 (Dgat1, Q9ERM3)

## Metabolites
Adrenoyl-CoA; Coenzyme A; DG(20:5(5Z,8Z,11Z,14Z,17Z)/22:1(13Z)/0:0); Dihydroxyacetone phosphate; Eicosapentaenoyl-CoA; Erucoyl-CoA; Glycerol 3-phosphate; Hydrogen Ion; LPA(20:5(5Z,8Z,11Z,14Z,17Z)/0:0); NAD; NADH; PA(20:5(5Z,8Z,11Z,14Z,17Z)/22:1(13Z)); Phosphate; TG(20:5(5Z,8Z,11Z,14Z,17Z)/22:1(13Z)/22:4(7Z,10Z,13Z,16Z)); Water